One subsystem of 166501.0 (lanl/friendlyNets), a genome-scale metabolic model of Thermobaculum terrenum: 12 reactions and 20 genes.
The model file names no subsystems; reactions are grouped by the subsystem or pathway that their identifiers have in BiGG, VMH, KEGG or MetaCyc, so a group may be only a fragment of its pathway.

1. L-Arginine iminohydrolase, EC 3.5.3.6
   H2O + L-Arginine → Citrulline + NH3  (cytosol)
   Genes: ACZ41483.1 or ACZ41360.1

2. N-acetyl-L-citrulline amidohydrolase, EC 3.5.1.16
   N-Acetyl-L-citrulline + H2O ⇌ Acetate + Citrulline  (cytosol)
   Genes: ACZ41136.1

3. N2-Acetyl-L-ornithine amidohydrolase, EC 3.5.1.14, 3.5.1.16
   N-Acetylornithine + H2O ⇌ Acetate + Ornithine  (cytosol)
   Genes: ACZ41136.1

4. L-ornithine ammonia-lyase (cyclizing; L-proline-forming), EC 4.3.1.12
   Ornithine → NH3 + L-Proline  (cytosol)
   Genes: ACZ43638.1 or ACZ41758.1

5. Proline dehydrogenase, EC 1.5.99.8
   FAD + L-Proline ⇌ 1-Pyrroline-5-carboxylate + FADH2  (cytosol)
   Genes: ACZ41517.1

6. L-Proline:NADP+ 5-oxidoreductase, EC 1.5.1.2
   NADP + L-Proline ⇌ NADPH + 2 H+ + 1-Pyrroline-5-carboxylate  (cytosol)
   Genes: ACZ42343.1

7. L-Proline:NAD+ 5-oxidoreductase, EC 1.5.1.2
   NAD + L-Proline ⇌ NADH + 2 H+ + 1-Pyrroline-5-carboxylate  (cytosol)
   Genes: ACZ42343.1

8. 4-Aminobutyraldehyde:NAD+ oxidoreductase, EC 1.2.1.3
   4-Aminobutanal + H2O + NADP → GABA + NADPH + 2 H+  (cytosol)
   Genes: ACZ41134.1 or ACZ42147.1

9. 4-aminobutanal:NAD+ 1-oxidoreductase, EC 1.2.1.-, 1.2.1.19, 1.2.1.3
   H2O + NAD + 4-Aminobutanal → NADH + 2 H+ + GABA  (cytosol)
   Genes: ACZ41134.1 or ACZ42147.1

10. L-Glutamate 5-semialdehyde:NAD+ oxidoreductase, EC 1.2.1.88, 1.5.1.12
   L-Glutamate5-semialdehyde + H2O + NAD → NADH + L-Glutamate + 2 H+  (cytosol)
   Genes: ACZ41787.1

11. Acetyl-CoA:L-glutamate N-acetyltransferase, EC 2.3.1.1
   Acetyl-CoA + L-Glutamate → CoA + N-Acetyl-L-glutamate + H+  (cytosol)
   Genes: ACZ42184.1 or ACZ41042.1 or ACZ41102.1 or ACZ42938.1 or ACZ42898.1 or ACZ41976.1 or ACZ41232.1 or ACZ43180.1 or ACZ42678.1 or ACZ41327.1

12. L-glutamate 5-semialdehyde dehydratase (spontaneous)
   L-Glutamate5-semialdehyde → H2O + H+ + 1-Pyrroline-5-carboxylate  (cytosol)

Genes: ACZ42184.1, ACZ41042.1, ACZ41102.1, ACZ42938.1, ACZ42898.1, ACZ41976.1, ACZ41232.1, ACZ43180.1, ACZ42678.1, ACZ41327.1, ACZ41483.1, ACZ41360.1, ACZ43638.1, ACZ41758.1, ACZ41517.1, ACZ42343.1, ACZ41136.1, ACZ41134.1, ACZ42147.1, ACZ41787.1

Subsystem: Arginine and proline metabolism